Pathway: Degradation of aromatic compounds - Megasphaera hexanoica
KEGG pathway mhw01220
Organism: Megasphaera hexanoica (Prokaryotes > Bacteria > other Bacillota > Megasphaera)
Derived from the reference map by orthology, which does not show that the pathway is active here.
Class: Pathway map

Microorganisms are known to be capable of degrading diverse chemical substances including man-made chemicals in the environment that are mostly aromatic compounds. This diagram illustrates combination patterns of reaction modules for biodegradation of aromatic compounds, consisting of three main types of ring dihydroxylation modules, followed by meta- or ortho-cleavage modules, together with an optional preprocessing module for converting methyl group to carboxyl group on the aromatic ring.

## Reactions
2-Hydroxy-2,4-pentadienoate => 4-Hydroxy-2-oxopentanoate. 2-Hydroxy-2,4-pentadienoate + H2O <=> 4-Hydroxy-2-oxopentanoate (R02601, EC 4.2.1.80). Catalysed by 2-keto-4-pentenoate hydratase: ACT01_12130.
4-Hydroxy-2-oxopentanoate => Pyruvate + Acetaldehyde. Acetaldehyde + Pyruvate <=> 4-Hydroxy-2-oxopentanoate (R00750, EC 4.1.3.39). Catalysed by 4-hydroxy 2-oxovalerate aldolase: ACT01_12635.
2-Hydroxycyclohexane-1-carbonyl-CoA => 2-Oxocyclohexane-1-carbonyl-CoA. 2-Hydroxycyclohexane-1-carbonyl-CoA + NAD+ <=> 2-Oxocyclohexane-1-carbonyl-CoA + NADH + H+ (R05582, EC 1.1.1.-). Catalysed by 2-hydroxycyclohexanecarboxyl-CoA dehydrogenase: ACT01_02955.
2-Carboxy-2,5-dihydro-5-oxofuran-2-acetate => 2-Oxo-2,3-dihydrofuran-5-acetate. 2-Carboxy-2,5-dihydro-5-oxofuran-2-acetate <=> 2-Oxo-2,3-dihydrofuran-5-acetate + CO2 (R03470, EC 4.1.1.44). Catalysed by 4-carboxymuconolactone decarboxylase: ACT01_09580.
epsilon-Caprolactone => 6-Hydroxyhexanoic acid. epsilon-Caprolactone + H2O <=> 6-Hydroxyhexanoic acid (R03751, EC 3.1.1.83). Catalysed by epsilon-lactone hydrolase: ACT01_07135.
(4R,7R)-4-Isopropenyl-7-methyl-2-oxo-oxepanone => (3R)-6-Hydroxy-3-isopropenyl-heptanoate. (4R,7R)-4-Isopropenyl-7-methyl-2-oxo-oxepanone + H2O <=> (3R)-6-Hydroxy-3-isopropenyl-heptanoate (R06390, EC 3.1.1.83). Catalysed by epsilon-lactone hydrolase: ACT01_07135.
